Klebsiella_SEED_model (itsamit/GCM), a genome-scale metabolic model of an organism or community that the file does not name: subsystems with one or two reactions
The model file names no subsystems; reactions are grouped by the subsystem or pathway that their identifiers have in BiGG, VMH, KEGG or MetaCyc, so a group may be only a fragment of its pathway.

Biosynthesis of siderophore group nonribosomal peptides
- H2O + Isochorismate → Pyruvate + 2,3-Dihydroxy-2,3-dihydrobenzoate in the cytosol_0. Isochorismate pyruvate-hydrolase (EC 3.3.2.1), encoded by fig|6666666.1000593.peg.2372 or fig|6666666.1000593.peg.3408.
- NAD + 2,3-Dihydroxy-2,3-dihydrobenzoate → NADH + H+ + 2,3-Dihydroxybenzoate in the cytosol_0. 2,3-dihydro-2,3-dihydroxybenzoate:NAD+ oxidoreductase (EC 1.3.1.28), encoded by fig|6666666.1000593.peg.2373.

S-adenosyl-L-methionine cycle I
- S-Ribosylhomocysteine → Homocysteine + 4-5-dihydroxy-2-3-pentanedione in the cytosol_0. S ribosylhomocysteine lyase (EC 4.4.1.21), encoded by fig|6666666.1000593.peg.4833.

superpathway of purines degradation in plants
- H2O + H+ + Guanosine ⇌ NH3 + Xanthosine in the cytosol_0. Guanosine aminohydrolase (EC 3.5.4.15), encoded by fig|6666666.1000593.peg.4183.

homospermidine biosynthesis
- Putrescine + Spermidine ⇌ 1,3-Propanediamine + Homospermidine in the cytosol_0. Spermidine putrescine 4 aminobutyltransferase propane 1 3 diamine forming (EC 2.5.1.44, 2.5.1.45), encoded by fig|6666666.1000593.peg.864.

glycerol-3-phosphate to cytochrome bo oxidase electron transfer
- Glycerol-3-phosphate + Ubiquinone-8 → Glycerone-phosphate + Ubiquinol-8 in the cytosol_0. sn glycerol 3 phosphate ubiquinone 8 oxidoreductase (EC 1.1.5.3, 1.1.99.5), encoded by fig|6666666.1000593.peg.1370 or (fig|6666666.1000593.peg.4373 and fig|6666666.1000593.peg.4372).
- Glycerol-3-phosphate + 2-Demethylmenaquinone → Glycerone-phosphate + 2-Demethylmenaquinol in the cytosol_0. anaerobic glycerol 3 phosphate dehydrogenase (EC 1.1.5.3, 1.1.99.5), encoded by fig|6666666.1000593.peg.1370 or (fig|6666666.1000593.peg.4372 and fig|6666666.1000593.peg.4373).

superpathway of (Kdo)2-lipid A biosynthesis
- D-Arabinose5-phosphate ⇌ D-Ribulose5-phosphate in the cytosol_0. D arabinose 5 phosphate aldose ketose isomerase (EC 5.3.1.13), encoded by fig|6666666.1000593.peg.1882.

Ethylbenzene degradation
- H2O + 2-Hydroxy-6-oxo-octa-2,4-dienoate ⇌ H+ + Propionate + Oxopent-4-enoate in the cytosol_0. 2-Hydroxy-6-oxo-octa-2,4-dienoate acylhydrolase (EC 3.7.1.-), encoded by fig|6666666.1000593.peg.1933.

(aminomethyl)phosphonate degradation
- H2O + PPi → 2 Phosphate + H+ in the cytosol_0. diphosphate phosphohydrolase (EC 3.6.1.1), encoded by fig|6666666.1000593.peg.476 or fig|6666666.1000593.peg.3459.

kievitone detoxification
- Kievitone hydrate ⇌ H2O + Kievitone in the cytosol_0. Kievitone-hydrate hydro-lyase (EC 4.2.1.95), encoded by fig|6666666.1000593.peg.158.

Fluorobenzoate degradation
- O2 + 3-Fluorocatechol ⇌ 2 H+ + 2-Fluoro-cis,cis-muconate in the cytosol_0. 3-fluorocatechol:oxygen 1,2-oxidoreductase (EC 1.13.11.1), encoded by fig|6666666.1000593.peg.3834.
- O2 + 4-Fluorocatechol ⇌ 2 H+ + 3-Fluoro-cis,cis-muconate in the cytosol_0. 4-fluorocatechol:oxygen 1,2-oxidoreductase (EC 1.13.11.1), encoded by fig|6666666.1000593.peg.3834.

Tropane, piperidine and pyridine alkaloid biosynthesis
- 2 Putrescine ⇌ NH3 + Homospermidine in the cytosol_0. Putrescine:putrescine 4-aminobutyltransferase (ammonia-forming) (EC 2.5.1.44), encoded by fig|6666666.1000593.peg.864.

Phosphonate and phosphinate metabolism
- CTP + Ciliatine ⇌ PPi + H+ + CMPciliatine in the cytosol_0. CTP:ethanolamine-phosphate cytidylyltransferase (EC 2.7.7.14), encoded by fig|6666666.1000593.peg.2406.

anaerobic aromatic compound degradation (Thauera aromatica)
- H2O + 6-Oxo-2-hydroxycyclohexane-1-carboxyl-CoA ⇌ H+ + 3-Hydroxypimelyl-CoA in the cytosol_0. rxn03872 (EC 3.1.2.-, 3.7.1.21), encoded by fig|6666666.1000593.peg.4309.

2-deoxy-D-glucose 6-phosphate degradation
- NAD + 2-Deoxy-D-gluconate ⇌ NADH + H+ + 3-Dehydro-2-deoxy-D-gluconate in the cytosol_0. 2-deoxy-D-gluconate 3-dehydrogenase (EC 1.1.1.125), encoded by fig|6666666.1000593.peg.3113 or fig|6666666.1000593.peg.1883.

spermine and spermidine degradation I
- Acetyl-CoA + Spermidine → CoA + H+ + N1-Acetylspermidine in the cytosol_0. Spermidine acetyltransferase (EC 2.3.1.57), encoded by fig|6666666.1000593.peg.4248.

pyruvate fermentation to opines
- H2O + NAD + beta-Alanopine ⇌ NADH + Pyruvate + H+ + beta-Alanine in the cytosol_0. N D 1 carboxyethyl beta alanine NAD plus oxidoreductase beta alanine forming (EC 1.5.1.26), encoded by fig|6666666.1000593.peg.235.

2-O-alpha-mannosyl-D-glycerate degradation
- H2O + 2(alpha-D-Mannosyl-6-phosphate)-D-glycerate ⇌ H+ + Glycerate + D-mannose-6-phosphate in the cytosol_0. 2 O 6 phospho alpha D mannosyl D glycerate 6 phosphomannohydrolase (EC 3.2.1.170), encoded by fig|6666666.1000593.peg.2469.

Carbon fixation pathways in prokaryotes
- (3S)-Citryl-CoA ⇌ Acetyl-CoA + Oxaloacetate + H+ in the cytosol_0. 3S citryl CoA oxaloacetate lyase acetyl CoA forming (EC 4.1.3.34), encoded by fig|6666666.1000593.peg.2926.
- Fumarate + FADH2 → FAD + Succinate + H+ in the cytosol_0. Succinate:(acceptor) oxidoreductase (EC 1.3.99.1), encoded by fig|6666666.1000593.peg.2459 or fig|6666666.1000593.peg.2460 or (unknown gene and fig|6666666.1000593.peg.2462 and fig|6666666.1000593.peg.2461) or fig|6666666.1000593.peg.557 or fig|6666666.1000593.peg.554 or fig|6666666.1000593.peg.556.

fructan biosynthesis
- 2 Sucrose ⇌ D-Glucose + 1F-beta-D-Fructosylsucrose in the cytosol_0. sucrose sucrose 1 beta D fructosyltransferase (EC 2.4.1.99), encoded by fig|6666666.1000593.peg.2697.

glycerol degradation I
- Glycerol [cytosol_0] ⇌ Glycerol [extracellular_0]. glycerol transport in/out via diffusion reversible, encoded by fig|6666666.1000593.peg.1168.

citrate lyase activation
- ATP + Dephospho-CoA ⇌ Adenine + 2'-(5''-triphosphoribosyl)-3'-dephospho-CoA in the cytosol_0. ATP 3 dephospho CoA 5 triphosphoribosyltransferase (EC 2.4.2.52, 2.7.8.25), encoded by fig|6666666.1000593.peg.4612.

catechol degradation to beta-ketoadipate
- Muconolactone ⇌ H+ + cis,cis-Muconate in the cytosol_0. 2,5-Dihydro-5-oxofuran-2-acetate lyase (decyclizing) (EC 5.5.1.1), encoded by fig|6666666.1000593.peg.3836.
- Muconolactone ⇌ 3-oxoadipate-enol-lactone in the cytosol_0. 5 oxo 2 5 dihydrofuran 2 acetate delta3 delat2 isomerase (EC 5.3.3.4), encoded by fig|6666666.1000593.peg.3835.

superpathway of phospholipid biosynthesis I (bacteria)
- Glycerol-3-phosphate + strcoa → CoA + 1-octadecanoyl-sn-glycerol in the cytosol_0. acyl CoA sn glycerol 3 phosphate 1 O acyltransferase (EC 2.3.1.15), encoded by fig|6666666.1000593.peg.661.

Clavulanic acid biosynthesis
- L-Arginine + Glyceraldehyde3-phosphate ⇌ Phosphate + H+ + L-N2-(2-Carboxyethyl)arginine in the cytosol_0. rxn03762 (EC 2.5.1.66), encoded by fig|6666666.1000593.peg.1565.

Arachidonic acid metabolism
- 2 GSH + 15(S)-HPETE ⇌ H2O + Oxidized + 15(S)-HETE in the cytosol_0. Glutathione: 15-HPETE oxidoreductase (EC 1.11.1.9), encoded by fig|6666666.1000593.peg.4395 or fig|6666666.1000593.peg.3655.
- 2 GSH + 5(S)-HPETE ⇌ H2O + Oxidized + 5-HETE in the cytosol_0. Glutathione: 5-HPETE oxidoreductase (EC 1.11.1.9), encoded by fig|6666666.1000593.peg.3655 or fig|6666666.1000593.peg.4395.

Lipoic acid metabolism
- ATP + Lipoate ⇌ PPi + Lipoyl-AMP in the cytosol_0. ATP:lipoate adenylyltransferase (EC 2.7.7.63), encoded by fig|6666666.1000593.peg.325.

Indole alkaloid biosynthesis
- S-Adenosyl-L-methionine + 16-Methoxy-2,3-dihydro-3-hydroxytabersonine ⇌ S-Adenosyl-homocysteine + H+ + Deacetoxyvindoline in the cytosol_0. S Adenosyl L methionine 16 methoxy 2 3 dihydro 3 hydroxytabersonine N methyltransferase (EC 2.1.1.99), encoded by fig|6666666.1000593.peg.144.

D-Arginine and D-ornithine metabolism
- Ornithine ⇌ D-Ornithine in the cytosol_0. ornithine racemase (EC 5.1.1.10, 5.1.1.12, 5.1.1.9), encoded by fig|6666666.1000593.peg.739 or fig|6666666.1000593.peg.4490.
- L-Arginine ⇌ D-Arginine in the cytosol_0. arginine racemase (EC 5.1.1.9), encoded by fig|6666666.1000593.peg.4490 or fig|6666666.1000593.peg.739.

L-idonate degradation
- NADP + GLCN ⇌ NADPH + H+ + 5-Dehydrogluconate in the cytosol_0. D-Gluconate:NADP+ 5-oxidoreductase (EC 1.1.1.69), encoded by fig|6666666.1000593.peg.208.

DDT degradation
- H2O + 6-Oxo-2-hydroxy-7-(4'-chlorophenyl)-3,8,8-trichloroocta-2E,4E,7E- trienoate ⇌ H+ + 2-(4'-Chlorophenyl)-3,3-dichloropropenoate + 2-Hydroxy-3-chloropenta-2,4-dienoate in the cytosol_0. rxn06905 (EC 3.7.1.-), encoded by fig|6666666.1000593.peg.1933.

superoxide radicals degradation
- 2 H+ + 2 O2- → O2 + H2O2 in the cytosol_0. Superoxide:superoxide oxidoreductase (EC 1.15.1.1), encoded by fig|6666666.1000593.peg.3291 or fig|6666666.1000593.peg.931.

TCA cycle VII (acetate-producers)
- L-Malate + Ubiquinone-8 → Oxaloacetate + Ubiquinol-8 in the cytosol_0. FAD dependent malate dehydrogenase (EC 1.1.5.4, 1.1.99.16), encoded by fig|6666666.1000593.peg.1875 or fig|6666666.1000593.peg.4350.

glucose and glucose-1-phosphate degradation
- H2O + Glucose-1-phosphate → Phosphate + D-Glucose in the cytosol_0. D-Glucose-1-phosphate phosphohydrolase (EC 3.1.3.10), encoded by fig|6666666.1000593.peg.1972.

Flavone and flavonol biosynthesis
- S-Adenosyl-L-methionine + Apigenin ⇌ S-Adenosyl-homocysteine + H+ + Acacetin in the cytosol_0. S Adenosyl L methionine 5 7 4 trihydroxyflavone 4 O methyltransferase (EC 2.1.1.75), encoded by fig|6666666.1000593.peg.3284 or fig|6666666.1000593.peg.3517.

Butanoate metabolism
- ACTN ⇌ (S)-Acetoin in the cytosol_0. Acetoin racemase (EC 5.1.2.4), encoded by fig|6666666.1000593.peg.1406.
- ATP + CoA + Acetoacetate → PPi + AMP + H+ + Acetoacetyl-CoA in the cytosol_0. Acetoacetate:CoA ligase (AMP-forming) (EC 6.2.1.16), encoded by unknown gene and fig|6666666.1000593.peg.3873.

rubber biosynthesis
- Isopentenyldiphosphate + Farnesyldiphosphate → PPi + H+ + trans,trans,cis-Geranylgeranyl in the cytosol_0. Farnesyl diphosphate Isopentenyl diphosphate farnesyl cistransferase (EC 2.5.1.-), encoded by fig|6666666.1000593.peg.103.

Lipid A-core biosynthesis (E. coli K-12)
- 3 H+ + ADP-L-glycero-D-manno-heptose + kdo2-lipid → heptosyl-kdo2-lipidA + ADP in the cytosol_0. heptosyltransferase I (LPS core synthesis) (EC 2.4.-.-), encoded by unknown gene.
- ADP-L-glycero-D-manno-heptose + heptosyl-kdo2-lipidA ⇌ ADP + heptosyl-heptosyl-kdo2-lipidA in the cytosol_0. heptosyltransferase II (LPS core synthesis) (EC 2.-.-.-), encoded by fig|6666666.1000593.peg.1208.

sophoraflavanone G biosynthesis
- DMAPP + Leachianone G ⇌ PPi + H+ + Sophoraflavanone G in the cytosol_0. dimethylallyl-diphosphate:leachianone-G 2''-dimethylallyltransferase (EC 2.5.1.71), encoded by fig|6666666.1000593.peg.538.
- DMAPP + Naringenin ⇌ PPi + H+ + Flavaprenin in the cytosol_0. dimethylallyl-diphosphate:naringenin 8-dimethylallyltransferase (EC 2.5.1.70), encoded by fig|6666666.1000593.peg.880.

glycerol degradation V
- Phosphoenolpyruvate + Glycerone ⇌ Pyruvate + Glycerone-phosphate in the cytosol_0. Phosphoenolpyruvate:glycerone phosphotransferase (EC 2.7.1.121), encoded by fig|6666666.1000593.peg.817 or fig|6666666.1000593.peg.818 or fig|6666666.1000593.peg.813.

formaldehyde oxidation II (glutathione-dependent)
- NADP + S-(Hydroxymethyl)glutathione ⇌ NADPH + H+ + S-Formylglutathione in the cytosol_0. S-(hydroxymethyl)glutathione:NADP+ oxidoreductase (EC 1.1.1.284), encoded by fig|6666666.1000593.peg.3608.

Selenocompound metabolism
- H2O + Selenomethionine ⇌ NH3 + 2-Oxobutyrate + Methaneselenol in the cytosol_0. Selenomethionine methanethiol-lyase (deaminating) (EC 4.4.1.1, 4.4.1.11), encoded by fig|6666666.1000593.peg.4023 or fig|6666666.1000593.peg.1850.
- H2O + ATP + Selenide ⇌ Phosphate + AMP + 2 H+ + Selenophosphate in the cytosol_0. ATP:selenide, water phosphotransferase (EC 2.7.9.3), encoded by fig|6666666.1000593.peg.3080.

heterolactic fermentation
- NAD + 6-Phospho-D-gluconate ⇌ NADH + CO2 + D-Ribulose5-phosphate in the cytosol_0. rxn11040 (EC 1.1.1.343, 1.1.1.44), encoded by fig|6666666.1000593.peg.4193.

superpathway of phospholipid biosynthesis II (plants)
- CTP + N-Methylethanolamine phosphate ⇌ PPi + CDP-N-methylethanolamine in the cytosol_0. CTP:N-methylethanolamine-phosphate cytidylyltransferase (EC 2.7.7.57), encoded by fig|6666666.1000593.peg.1986.

ATP biosynthesis
- ADP [cytosol_0] + Phosphate [cytosol_0] + 4 H+ [extracellular_0] ⇌ H2O [cytosol_0] + ATP [cytosol_0] + 3 H+ [cytosol_0]. F1 ATPase (EC 3.6.3.14, 7.1.2.2), encoded by unknown gene and fig|6666666.1000593.peg.999 and fig|6666666.1000593.peg.1004 and unknown gene and fig|6666666.1000593.peg.1007 and fig|6666666.1000593.peg.1003 and fig|6666666.1000593.peg.1006 and fig|6666666.1000593.peg.1005 and unknown gene.

adenosylcobalamin biosynthesis II (aerobic)
- S-Adenosyl-L-methionine + UroporphyrinogenIII ⇌ S-Adenosyl-homocysteine + H+ + Precorrin 1 in the cytosol_0. S-adenosyl-L-methionine:uroporphyrinogen-III C-methyltransferase (EC 2.1.1.107), encoded by fig|6666666.1000593.peg.1409.
- S-Adenosyl-L-methionine + Precorrin 1 ⇌ S-Adenosyl-homocysteine + Precorrin in the cytosol_0. S-adenosyl-L-methionine:precorrin-1 C-methyltransferase (EC 2.1.1.107), encoded by fig|6666666.1000593.peg.1409.

D-Alanine metabolism
- L-Alanine ⇌ D-Alanine in the cytosol_0. alanine racemase (EC 5.1.1.1), encoded by fig|6666666.1000593.peg.3855 or fig|6666666.1000593.peg.647 or fig|6666666.1000593.peg.1851.
- 2 D-Alanine + ATP → Phosphate + Ala-Ala + ADP + H+ in the cytosol_0. D-AlanineD-Alanine ligase (ADP-forming) (EC 6.3.2.4), encoded by unknown gene.

Dioxin degradation
- H2O + 2-Hydroxy-6-oxo-(2'-aminophenyl)-hexa-2,4-dienoate ⇌ H+ + Anthranilate + Oxopent-4-enoate in the cytosol_0. 2-Hydroxy-6-oxo-(2'-aminophenyl)-hexa-2,4-dienoate benzoylhydrolase (EC 3.7.1.-, 3.7.1.13), encoded by fig|6666666.1000593.peg.1933.

Caprolactam degradation
- H2O + O2 + Cyclohexanamine ⇌ NH3 + H2O2 + Cyclohexanone in the cytosol_0. Cyclohexylamine:oxygen oxidoreductase (deaminating) (EC 1.4.3.12), encoded by fig|6666666.1000593.peg.4712.

Toluene degradation
- O2 + 4-Methylcatechol ⇌ 2 H+ + 3-Methyl-cis,cis-muconate in the cytosol_0. 4-Methylcatechol:oxygen 1,2-oxidoreductase(decyclizing) (EC 1.13.11.1), encoded by fig|6666666.1000593.peg.3834.
- NAD + (Hydroxymethylphenyl)succinyl-CoA ⇌ NADH + H+ + Benzoylsuccinyl-CoA in the cytosol_0. (3S)-3-Hydroxyacyl-CoA:NAD+ oxidoreductase (EC 1.1.1.35), encoded by fig|6666666.1000593.peg.739 or fig|6666666.1000593.peg.4490.

superpathway of methylglyoxal degradation
- D-Lactate + Ubiquinone-8 → Pyruvate + Ubiquinol-8 in the cytosol_0. D-lactate dehydrogenase (EC 1.1.-.-, 1.1.2.4, 1.1.5.-), encoded by fig|6666666.1000593.peg.3247 or fig|6666666.1000593.peg.4277.

aerobic respiration I (cytochrome c)
- NADH + H+ + Ubiquinone-8 → NAD + Ubiquinol-8 in the cytosol_0. dihydronicotinamide adenine dinucleotide coenzyme Q reductase (EC 1.6.5.2, 1.6.5.3, 1.6.5.9), encoded by fig|6666666.1000593.peg.3257.
- Succinate + Ubiquinone-8 ⇌ Fumarate + Ubiquinol-8 in the cytosol_0. fumarate reductase complex ie FRD involved in anaerobic respiration repressed in aerobic respiration (EC 1.3.5.1, 1.3.99.1), encoded by fig|6666666.1000593.peg.2461 or (fig|6666666.1000593.peg.557 and fig|6666666.1000593.peg.2459 and unknown gene and fig|6666666.1000593.peg.556 and fig|6666666.1000593.peg.2460 and fig|6666666.1000593.peg.554) or (fig|6666666.1000593.peg.2461 and fig|6666666.1000593.peg.2462).

L-methionine degradation II
- L-Methionine ⇌ MTTL + 2-Aminobut-2-enoate in the cytosol_0. L-methionine methanethiol-lyase (EC 4.4.1.11), encoded by fig|6666666.1000593.peg.4023 or fig|6666666.1000593.peg.1850.

lactose degradation II
- H2O + 3-Ketolactose ⇌ beta-D-Glucose + 3-Keto-beta-D-galactose in the cytosol_0. 3-Ketolactose galactohydrolase (EC 3.2.1.23), encoded by fig|6666666.1000593.peg.489 or fig|6666666.1000593.peg.2267 or fig|6666666.1000593.peg.3817.

Carotenoid biosynthesis
- Violaxanthin ⇌ Neoxanthin in the cytosol_0. violaxanthin-neoxanthin isomerase (epoxide-opening) (EC 5.3.99.9), encoded by fig|6666666.1000593.peg.2742 or fig|6666666.1000593.peg.2486 or fig|6666666.1000593.peg.3409 or fig|6666666.1000593.peg.303.
- 9'-cis-Neoxanthin ⇌ 9-cis-Violaxanthin in the cytosol_0. violaxanthin neoxanthin isomerase epoxide opening (EC 5.3.99.9), encoded by fig|6666666.1000593.peg.2742 or fig|6666666.1000593.peg.3409 or fig|6666666.1000593.peg.2486 or fig|6666666.1000593.peg.303.

ophiobolin F biosynthesis
- Isopentenyldiphosphate + Geranylgeranyl → PPi + H+ + pendp in the cytosol_0. geranylgeranyl diphosphate isopentenyl diphosphate transtransferase (EC 2.5.1.81), encoded by fig|6666666.1000593.peg.1567.

Metabolism of xenobiotics by cytochrome P450
- NADH + H+ + Chloral hydrate ⇌ H2O + NAD + Trichloroethanol in the cytosol_0. Trichloroethanol:NAD+ oxidoreductase (EC 1.1.1.1), encoded by fig|6666666.1000593.peg.3458 or fig|6666666.1000593.peg.1232 or fig|6666666.1000593.peg.432 or fig|6666666.1000593.peg.3682 or fig|6666666.1000593.peg.3398.

Glycosphingolipid biosynthesis - ganglio series
- CMP-N-acetylneuraminate + GM3 ⇌ CMP + H+ + GD3 in the cytosol_0. CMP N acetylneuraminate alpha N acetylneuraminyl 2 3 beta D galactoside alpha 2 8 N acetylneuraminyltransferase (EC 2.4.99.8), encoded by fig|6666666.1000593.peg.2205.
- H2O + GM1 ⇌ Galactose + GM2 in the cytosol_0. D Galactosyl N acetyl D galactosaminyl N acetylneuraminyl D galactosyl D glucosylceramide galactohydrolase (EC 3.2.1.23), encoded by fig|6666666.1000593.peg.2267 or fig|6666666.1000593.peg.489 or fig|6666666.1000593.peg.3817.

L-methionine salvage from L-homocysteine
- Homocysteine + S-Methyl-L-methionine ⇌ 2 L-Methionine + H+ in the cytosol_0. S methylmethionine homocysteine transmethylase (EC 2.1.1.10), encoded by fig|6666666.1000593.peg.2121.

Zeatin biosynthesis
- ATP + DMAPP ⇌ PPi + H+ + Isopentenyl-ATP in the cytosol_0. 2-Isopentenyl-diphosphate:ATP delta2-isopentenyltransferase (EC 2.5.1.-, 2.5.1.112), encoded by fig|6666666.1000593.peg.1577.
- ADP + DMAPP ⇌ PPi + H+ + Isopentenyl-ADP in the cytosol_0. 2-Isopentenyl-diphosphate:ADP delta2-isopentenyltransferase (EC 2.5.1.-, 2.5.1.112), encoded by fig|6666666.1000593.peg.1577.

long-chain fatty acid activation
- ATP + CoA + ocdca → PPi + AMP + H+ + strcoa in the cytosol_0. acyl coenzyme A ligase (EC 6.2.1.3), encoded by fig|6666666.1000593.peg.3873.
- ATP + CoA + Myristic → PPi + AMP + H+ + Myristoyl-CoA in the cytosol_0. acyl coenzyme A ligase (EC 6.2.1.3), encoded by fig|6666666.1000593.peg.3873.

vicianin bioactivation
- Mandelonitrile + Vicianose ⇌ H2O + (R)-Vicianin in the cytosol_0. rxn02604 (EC 3.2.1.119), encoded by fig|6666666.1000593.peg.1052 or fig|6666666.1000593.peg.4652 or fig|6666666.1000593.peg.2503.

L-lysine biosynthesis V
- NADPH + H+ + N2-Acetyl-L-aminoadipyl-delta-phosphate → NADP + Phosphate + N2-Acetyl-L-aminoadipate semialdehyde in the cytosol_0. rxn04658 (EC 1.2.1.-), encoded by fig|6666666.1000593.peg.3412 or fig|6666666.1000593.peg.1364.

Sesquiterpenoid and triterpenoid biosynthesis
- Farnesyldiphosphate ⇌ PPi + H+ + alpha-Farnesene in the cytosol_0. 2E 6E farnesyl diphosphate lyase 3E 6E alpha farnesene forming (EC 4.2.3.46), encoded by fig|6666666.1000593.peg.4486.

cinnamate esters biosynthesis
- UDP-glucose + H+ + (E)-Cinnamate ⇌ UDP + trans-Cinnamoyl beta-D-glucoside in the cytosol_0. UDPglucose:trans-cinnamate beta-D-glucosyltransferase (EC 2.4.1.177), encoded by fig|6666666.1000593.peg.789.

Atrazine degradation
- H2O + Biuret ⇌ NH3 + Allophanate in the cytosol_0. biuret amidohydrolase (EC 3.5.1.84), encoded by fig|6666666.1000593.peg.1486.

superpathway of cytosolic glycolysis (plants), pyruvate dehydrogenase and TCA cycle
- NAD + CoA + 2-Oxoglutarate ⇌ NADH + CO2 + Succinyl-CoA in the cytosol_0. 2 Oxoglutarate dehydrogenase complex (EC 1.2.1.M9, 1.2.4.2, 1.8.1.4), encoded by fig|6666666.1000593.peg.2463 or fig|6666666.1000593.peg.2464 or fig|6666666.1000593.peg.2623.

Drug metabolism - other enzymes
- PRPP + 5-FU ⇌ PPi + 5-Fluorouridine monophosphate in the cytosol_0. 5 fluorouridine monophosphate diphosphate phospho alpha D ribosyl transferase (EC 2.4.2.10), encoded by fig|6666666.1000593.peg.4467.
- H2O + H+ + 5'-Deoxy-5-fluorocytidine ⇌ NH3 + Doxifluridine in the cytosol_0. 5'-deoxy-5-fluorocytidine aminohydrolase (EC 3.5.4.5), encoded by fig|6666666.1000593.peg.2327.

Styrene degradation
- H2O + Acrylamide → NH3 + Acrylate in the cytosol_0. AMID5 (EC 3.5.1.4), encoded by fig|6666666.1000593.peg.55.

Novobiocin biosynthesis
- Carbamoylphosphate + Descarbamoylnovobiocin ⇌ Phosphate + Novobiocin in the cytosol_0. rxn04588 (EC 2.1.3.12), encoded by fig|6666666.1000593.peg.3787.

sedoheptulose bisphosphate bypass
- ATP + Sedoheptulose7-phosphate ⇌ ADP + H+ + Sedoheptulose in the cytosol_0. ATP:Sedoheptulose 7-phosphate 1-phosphotransferase (EC 2.7.1.11), encoded by fig|6666666.1000593.peg.882.

pyruvate fermentation to ethanol II
- Pyruvate + H+ ⇌ CO2 + Acetaldehyde in the cytosol_0. pyruvate carboxy lyase acetaldehyde forming (EC 4.1.1.1), encoded by fig|6666666.1000593.peg.4531 or fig|6666666.1000593.peg.4531.

C5-Branched dibasic acid metabolism
- L-Citramalyl-CoA ⇌ H2O + Itaconyl-CoA in the cytosol_0. 3S citramalyl CoA hydro lyase itaconyl CoA forming (EC 4.2.1.56), encoded by fig|6666666.1000593.peg.4240.

L-cysteine degradation III
- HCN + Mercaptopyruvate ⇌ Pyruvate + H+ + Thiocyanate in the cytosol_0. 3-mercaptopyruvate:cyanide sulfurtransferase (EC 2.8.1.2), encoded by fig|6666666.1000593.peg.2511 or fig|6666666.1000593.peg.23.

pentose phosphate pathway (oxidative branch) I
- NADP + D-glucose-6-phosphate ⇌ NADPH + H+ + 6-phospho-D-glucono-1-5-lactone in the cytosol_0. D glucose 6 phosphate NADP plus 1 oxidoreductase (EC 1.1.1.363, 1.1.1.49), encoded by fig|6666666.1000593.peg.3935.

Monoterpenoid biosynthesis
- H2O + Geranyldiphosphate ⇌ PPi + H+ + Linalool in the cytosol_0. geranyl-diphosphate diphosphate-lyase [(3R)-linalool-forming] (EC 4.2.3.26), encoded by fig|6666666.1000593.peg.2719.

2'-deoxymugineic acid phytosiderophore biosynthesis
- 3 S-Adenosyl-L-methionine ⇌ 4 H+ + 3 5-Methylthioadenosine + Nicotianamine in the cytosol_0. S adenosyl L methionine S adenosyl L methionine 3 amino 3 carboxypropyltransferase (EC 2.5.1.43), encoded by fig|6666666.1000593.peg.4554.

L-leucine degradation I
- 4MOP + NAD + CoA → NADH + Isovaleryl-CoA + CO2 in the cytosol_0. 4 methyl 2 oxopentanoate NAD plus oxidoreductase CoA mehtylpropanoylating (EC 1.2.1.25), encoded by unknown gene.